# Valine, leucine and isoleucine degradation - Caldicellulosiruptor acetigenus I77R1B
KEGG pathway cki00280
Organism: Caldicellulosiruptor acetigenus I77R1B (Prokaryotes > Bacteria > other Bacillota > Caldicellulosiruptor)
Genes are placed on KEGG's reference pathway by orthology. The organism may not use every step.
Class: Metabolism > Amino acid metabolism

Reactions:
* L-Leucine <=> 4-Methyl-2-oxopentanoate. L-Leucine + 2-Oxoglutarate <=> 4-Methyl-2-oxopentanoate + L-Glutamate (R01090, EC 2.6.1.42). Catalysed by branched-chain amino acid aminotransferase: Calkr_1518.
* L-Valine <=> 3-Methyl-2-oxobutanoic acid. L-Valine + 2-Oxoglutarate <=> 3-Methyl-2-oxobutanoic acid + L-Glutamate (R01214, EC 2.6.1.42). Catalysed by branched-chain amino acid aminotransferase: Calkr_1518.
* L-Isoleucine <=> (S)-3-Methyl-2-oxopentanoic acid. L-Isoleucine + 2-Oxoglutarate <=> (S)-3-Methyl-2-oxopentanoic acid + L-Glutamate (R02199, EC 2.6.1.42). Catalysed by branched-chain amino acid aminotransferase: Calkr_1518.
